Carbon metabolism - Streptomyces hawaiiensis
KEGG pathway shaw01200
Organism: Streptomyces hawaiiensis (Prokaryotes > Bacteria > Actinomycetota > Streptomyces)
The steps and any description are KEGG's general ones. This genome's genes are matched to them by orthology.
Only part of this genome's gene assignments is listed here.
Class: Pathway map

[Pentose phosphate pathway, oxidative phase, glucose-6P => ribulose-5P (module M00006, complete in this genome)]
Step 1: beta-D-Glucose 6-phosphate => D-Glucono-1,5-lactone 6-phosphate. beta-D-Glucose 6-phosphate + NADP+ <=> D-Glucono-1,5-lactone 6-phosphate + NADPH + H+ (R02736, EC 1.1.1.363, 1.1.1.49). Catalysed by glucose-6-phosphate 1-dehydrogenase: CEB94_10325. Alternatively: beta-D-Glucose 6-phosphate + NAD+ <=> D-Glucono-1,5-lactone 6-phosphate + NADH + H+ (R10907, EC 1.1.1.363). Catalysed by glucose-6-phosphate 1-dehydrogenase: CEB94_10325.
Step 2: D-Glucono-1,5-lactone 6-phosphate => 6-Phospho-D-gluconate. D-Glucono-1,5-lactone 6-phosphate + H2O <=> 6-Phospho-D-gluconate (R02035, EC 3.1.1.31). Catalysed by 6-phosphogluconolactonase: pgl (CEB94_10335).
Step 3: 6-Phospho-D-gluconate => D-Ribulose 5-phosphate. 6-Phospho-D-gluconate + NADP+ <=> D-Ribulose 5-phosphate + CO2 + NADPH + H+ (R01528, EC 1.1.1.44). Catalysed by 6-phosphogluconate dehydrogenase: gnd (CEB94_34960), CEB94_36425. Alternatively: 6-Phospho-D-gluconate + NAD+ <=> D-Ribulose 5-phosphate + CO2 + NADH + H+ (R10221, EC 1.1.1.343). Catalysed by 6-phosphogluconate dehydrogenase: gnd, CEB94_36425.

[Citrate cycle, second carbon oxidation, 2-oxoglutarate => oxaloacetate (module M00011, complete in this genome)]
Step 1: 2-Oxoglutarate + Enzyme N6-(lipoyl)lysine => [Dihydrolipoyllysine-residue succinyltransferase] S-succinyldihydrolipoyllysine. Reaction R00621 then R03316 or R01700.
Step 2: [Dihydrolipoyllysine-residue succinyltransferase] S-succinyldihydrolipoyllysine => Succinyl-CoA + Enzyme N6-(dihydrolipoyl)lysine. Reaction R02570.
Step 3: Enzyme N6-(dihydrolipoyl)lysine => Enzyme N6-(lipoyl)lysine. Enzyme N6-(dihydrolipoyl)lysine + NAD+ <=> Enzyme N6-(lipoyl)lysine + NADH + H+ (R07618, EC 1.8.1.4). Catalysed by dihydrolipoyl dehydrogenase: lpdA (CEB94_11820).
  Alternative to steps 1-2: 2-Oxoglutarate <=> Succinyl-CoA. 2 Reduced ferredoxin + Succinyl-CoA + CO2 + 2 H+ <=> 2 Oxidized ferredoxin + 2-Oxoglutarate + CoA (R01197, EC 1.2.7.11, 1.2.7.3). Catalysed by 2-oxoglutarate/2-oxoacid ferredoxin oxidoreductase subunit alpha: CEB94_24285, CEB94_40225; 2-oxoglutarate/2-oxoacid ferredoxin oxidoreductase subunit beta: CEB94_24280, CEB94_40230.
Step 4: Succinyl-CoA <=> Succinate. ATP + Succinate + CoA <=> ADP + Orthophosphate + Succinyl-CoA (R00405, EC 6.2.1.5). Catalysed by succinyl-CoA synthetase beta subunit: CEB94_25225.
Step 5: Succinate <=> Fumarate. Quinone + Succinate <=> Hydroquinone + Fumarate (R02164, EC 1.3.5.1). Catalysed by succinate dehydrogenase flavoprotein subunit: CEB94_25525, CEB94_26725, sdhA (CEB94_36655); succinate dehydrogenase iron-sulfur subunit: CEB94_25520, CEB94_26720, CEB94_36660; succinate dehydrogenase cytochrome b subunit: sdhC (CEB94_25535), CEB94_36650; succinate dehydrogenase membrane anchor subunit: CEB94_25530.
Step 6: Fumarate <=> (S)-Malate. (S)-Malate <=> Fumarate + H2O (R01082, EC 4.2.1.2). Catalysed by fumarate hydratase, class II: aspA (CEB94_26435).
Step 7: (S)-Malate => Oxaloacetate. Reaction R00342 or R00361.

[Glycolysis, core module involving three-carbon compounds (module M00002, complete in this genome)]
Step 1: Glycerone phosphate <=> D-Glyceraldehyde 3-phosphate. Reaction R01015.
Step 2: D-Glyceraldehyde 3-phosphate <=> 3-Phospho-D-glyceroyl phosphate. D-Glyceraldehyde 3-phosphate + Orthophosphate + NAD+ <=> 3-Phospho-D-glyceroyl phosphate + NADH + H+ (R01061, EC 1.2.1.12). Catalysed by glyceraldehyde 3-phosphate dehydrogenase (phosphorylating): gap (CEB94_01790), gap (CEB94_10415), gap (CEB94_39030).
Step 3: 3-Phospho-D-glyceroyl phosphate <=> 3-Phospho-D-glycerate. ATP + 3-Phospho-D-glycerate <=> ADP + 3-Phospho-D-glyceroyl phosphate (R01512, EC 2.7.2.3). Catalysed by phosphoglycerate kinase: pgk (CEB94_10410).
Step 4: 3-Phospho-D-glycerate <=> 2-Phospho-D-glycerate. Reaction R01518.
Step 5: 2-Phospho-D-glycerate <=> Phosphoenolpyruvate. 2-Phospho-D-glycerate <=> Phosphoenolpyruvate + H2O (R00658, EC 4.2.1.11). Catalysed by enolase 1/2/3: CEB94_39695.
Step 6: Phosphoenolpyruvate => Pyruvate. ATP + Pyruvate <=> ADP + Phosphoenolpyruvate (R00200, EC 2.7.1.40). Catalysed by pyruvate kinase: pyk (CEB94_10860), pyk (CEB94_28280).

[Glycine cleavage system (module M00621, complete in this genome)]
Step 1: Glycine + Lipoylprotein <=> [Protein]-S8-aminomethyldihydrolipoyllysine + CO2 (R03425, EC 1.4.4.2). Catalysed by glycine cleavage system P protein (glycine dehydrogenase): gcvP (CEB94_07140).
Step 2: [Protein]-S8-aminomethyldihydrolipoyllysine + Tetrahydrofolate <=> Dihydrolipoylprotein + 5,10-Methylenetetrahydrofolate + Ammonia (R04125, EC 2.1.2.10). Catalysed by glycine cleavage system T protein (aminomethyltransferase): gcvT (CEB94_28580).
Step 3: Dihydrolipoylprotein => Lipoylprotein. Dihydrolipoylprotein + NAD+ <=> Lipoylprotein + NADH + H+ (R03815, EC 1.8.1.4). Catalysed by dihydrolipoyl dehydrogenase: lpdA.
Step 4: From the substrate of step 2: Glycine + Tetrahydrofolate => Ammonia + 5,10-Methylenetetrahydrofolate. Glycine + Tetrahydrofolate + NAD+ <=> 5,10-Methylenetetrahydrofolate + Ammonia + CO2 + NADH + H+ (R01221, EC 1.4.1.27). Catalysed by glycine cleavage system P protein (glycine dehydrogenase): gcvP; dihydrolipoyl dehydrogenase: lpdA; glycine cleavage system T protein (aminomethyltransferase): gcvT; glycine cleavage system H protein: gcvH (CEB94_28575).

[Pentose phosphate pathway, non-oxidative phase, fructose-6P => ribose-5P (module M00007, complete in this genome)]
Step 1: D-Fructose 6-phosphate + D-Glyceraldehyde 3-phosphate <=> D-Erythrose 4-phosphate + D-Xylulose 5-phosphate. Reaction R01067.
Step 2: D-Erythrose 4-phosphate + D-Fructose 6-phosphate <=> Sedoheptulose 7-phosphate + D-Glyceraldehyde 3-phosphate. Sedoheptulose 7-phosphate + D-Glyceraldehyde 3-phosphate <=> D-Erythrose 4-phosphate + D-Fructose 6-phosphate (R08575, EC 2.2.1.2). Catalysed by transaldolase: tal (CEB94_10320), tal (CEB94_34980).
Step 3: Sedoheptulose 7-phosphate + D-Glyceraldehyde 3-phosphate <=> D-Ribose 5-phosphate + D-Xylulose 5-phosphate. Reaction R01641.
Step 4: D-Xylulose 5-phosphate <=> D-Ribulose 5-phosphate. D-Ribulose 5-phosphate <=> D-Xylulose 5-phosphate (R01529, EC 5.1.3.1). Catalysed by ribulose-phosphate 3-epimerase: rpe (CEB94_07640).
Step 5: D-Ribulose 5-phosphate <=> D-Ribose 5-phosphate. D-Ribose 5-phosphate <=> D-Ribulose 5-phosphate (R01056, EC 5.3.1.6). Catalysed by ribose 5-phosphate isomerase B: CEB94_14175.

[Citrate cycle, first carbon oxidation, oxaloacetate => 2-oxoglutarate (module M00010, complete in this genome)]
Step 1: Oxaloacetate + Acetyl-CoA <=> Citrate. Citrate + CoA <=> Acetyl-CoA + H2O + Oxaloacetate (R00351, EC 2.3.3.1). Catalysed by citrate synthase: CEB94_30515, CEB94_30520.
Step 2: Citrate => Isocitrate. Citrate <=> cis-Aconitate + H2O (R01325, EC 4.2.1.3). Catalysed by aconitate hydratase A / 2-methylisocitrate dehydratase: acnA (CEB94_31300). Then: Isocitrate <=> cis-Aconitate + H2O (R01900, EC 4.2.1.3). Catalysed by aconitate hydratase A / 2-methylisocitrate dehydratase: acnA. Alternatively: Citrate <=> Isocitrate (R01324, EC 4.2.1.3). Catalysed by aconitate hydratase A / 2-methylisocitrate dehydratase: acnA.
Step 3: Isocitrate => 2-Oxoglutarate. Reaction R01899 then R00268 or R00267 or R00709.

[Reductive pentose phosphate cycle (Calvin cycle) (module M00165, partly present)]
Step 1: CO2 + D-Ribulose 1,5-bisphosphate => 3-Phospho-D-glycerate. Reaction R00024.
Step 2: 3-Phospho-D-glycerate <=> 3-Phospho-D-glyceroyl phosphate. Reaction R01512 (pgk), as in step 3 of module M00002.
Step 3: 3-Phospho-D-glyceroyl phosphate <=> D-Glyceraldehyde 3-phosphate. Reaction R01061 (gap), as in step 2 of module M00002.
Step 4: D-Glyceraldehyde 3-phosphate <=> Glycerone phosphate. Reaction R01015.
Step 5: D-Glyceraldehyde 3-phosphate + Glycerone phosphate <=> D-Fructose 1,6-bisphosphate. D-Fructose 1,6-bisphosphate <=> Glycerone phosphate + D-Glyceraldehyde 3-phosphate (R01068, EC 4.1.2.13). Catalysed by fructose-bisphosphate aldolase, class II: CEB94_22000.
Step 6: D-Fructose 1,6-bisphosphate => D-Fructose 6-phosphate. D-Fructose 1,6-bisphosphate + H2O <=> D-Fructose 6-phosphate + Orthophosphate (R00762, EC 3.1.3.11). Catalysed by fructose-1,6-bisphosphatase II: glpX (CEB94_26455).
Step 7: D-Fructose 6-phosphate + D-Glyceraldehyde 3-phosphate <=> D-Erythrose 4-phosphate + D-Xylulose 5-phosphate. Reaction R01067.
Step 8: D-Erythrose 4-phosphate + Glycerone phosphate => Sedoheptulose 1,7-bisphosphate. Sedoheptulose 1,7-bisphosphate <=> Glycerone phosphate + D-Erythrose 4-phosphate (R01829, EC 4.1.2.13). Catalysed by fructose-bisphosphate aldolase, class II: CEB94_22000.
Step 9: From the product of step 7: D-Erythrose 4-phosphate + D-Fructose 6-phosphate <=> Sedoheptulose 7-phosphate + D-Glyceraldehyde 3-phosphate. Reaction R08575 (tal), as in step 2 of module M00007.
Step 10: From the product of step 8: Sedoheptulose 1,7-bisphosphate => Sedoheptulose 7-phosphate. Reaction R01845.
Step 11: Sedoheptulose 7-phosphate + D-Glyceraldehyde 3-phosphate <=> D-Ribose 5-phosphate + D-Xylulose 5-phosphate. Reaction R01641.
Step 12: D-Ribose 5-phosphate <=> D-Ribulose 5-phosphate. Reaction R01056 (CEB94_14175), as in step 5 of module M00007.
Step 13: From the product of step 11: D-Xylulose 5-phosphate <=> D-Ribulose 5-phosphate. Reaction R01529 (rpe), as in step 4 of module M00007.
Step 14: D-Ribulose 5-phosphate => D-Ribulose 1,5-bisphosphate. Reaction R01523.

[Serine biosynthesis, glycerate-3P => serine (module M00020, partly present)]
Step 1: 3-Phospho-D-glycerate => 3-Phosphonooxypyruvate. 3-Phospho-D-glycerate + NAD+ <=> 3-Phosphonooxypyruvate + NADH + H+ (R01513, EC 1.1.1.95). Catalysed by D-3-phosphoglycerate dehydrogenase / 2-oxoglutarate reductase: CEB94_14255, CEB94_28820.
Step 2: 3-Phosphonooxypyruvate => O-Phospho-L-serine. Reaction R04173.
Step 3: O-Phospho-L-serine => L-Serine. O-Phospho-L-serine + H2O <=> L-Serine + Orthophosphate (R00582, EC 3.1.3.3). Catalysed by phosphoserine phosphatase: serB (CEB94_09550).

[Propanoyl-CoA metabolism, propanoyl-CoA => succinyl-CoA (module M00741, partly present)]
Step 1: Propanoyl-CoA => (S)-Methylmalonyl-CoA. Reaction R01859.
Step 2: (S)-Methylmalonyl-CoA => (R)-Methylmalonyl-CoA. (R)-Methylmalonyl-CoA <=> (S)-Methylmalonyl-CoA (R02765, EC 5.1.99.1). Catalysed by methylmalonyl-CoA/ethylmalonyl-CoA epimerase: mce (CEB94_28165).
Step 3: (R)-Methylmalonyl-CoA <=> Succinyl-CoA (R00833, EC 5.4.99.2). Catalysed by methylmalonyl-CoA mutase: CEB94_32565.

[Further reactions]
  3-Hydroxypropionyl-CoA => Propenoyl-CoA. 3-Hydroxypropionyl-CoA <=> Propenoyl-CoA + H2O (R03045, EC 4.2.1.17). Catalysed by 3-hydroxyacyl-CoA dehydrogenase / enoyl-CoA hydratase / 3-hydroxybutyryl-CoA epimerase: CEB94_35440.
  Crotonoyl-CoA <=> (S)-3-Hydroxybutanoyl-CoA. (S)-3-Hydroxybutanoyl-CoA <=> Crotonoyl-CoA + H2O (R03026, EC 4.2.1.17). Catalysed by 3-hydroxyacyl-CoA dehydrogenase / enoyl-CoA hydratase / 3-hydroxybutyryl-CoA epimerase: CEB94_35440.
  (S)-3-Hydroxybutanoyl-CoA <=> Acetoacetyl-CoA. (S)-3-Hydroxybutanoyl-CoA + NAD+ <=> Acetoacetyl-CoA + NADH + H+ (R01975, EC 1.1.1.35). Catalysed by 3-hydroxyacyl-CoA dehydrogenase / enoyl-CoA hydratase / 3-hydroxybutyryl-CoA epimerase: CEB94_35440.
  Acetoacetyl-CoA <=> Acetyl-CoA. 2 Acetyl-CoA <=> CoA + Acetoacetyl-CoA (R00238, EC 2.3.1.9). Catalysed by acetyl-CoA C-acetyltransferase: CEB94_03180, CEB94_10935, CEB94_12590, CEB94_16795, CEB94_23775, CEB94_28170, CEB94_35435.
  Acetyl-CoA <=> Pyruvate. 2 Reduced ferredoxin + Acetyl-CoA + CO2 + 2 H+ <=> 2 Oxidized ferredoxin + Pyruvate + CoA (R01196, EC 1.2.7.11). Catalysed by 2-oxoglutarate/2-oxoacid ferredoxin oxidoreductase subunit alpha: CEB94_24285, CEB94_40225; 2-oxoglutarate/2-oxoacid ferredoxin oxidoreductase subunit beta: CEB94_24280, CEB94_40230.
  (2S)-Ethylmalonyl-CoA <=> (2R)-Ethylmalonyl-CoA (R09979, EC 5.1.99.1). Catalysed by methylmalonyl-CoA/ethylmalonyl-CoA epimerase: mce.
  (2R)-Ethylmalonyl-CoA <=> (2S)-Methylsuccinyl-CoA (R09292, EC 5.4.99.63). Catalysed by ethylmalonyl-CoA mutase: CEB94_34115.
  Hydrogen peroxide => Oxygen. 2 Hydrogen peroxide <=> Oxygen + 2 H2O (R00009, EC 1.11.1.6). Catalysed by catalase: katE (CEB94_34375).
  Glycine => L-Serine. 5,10-Methylenetetrahydrofolate + Glycine + H2O <=> Tetrahydrofolate + L-Serine (R00945, EC 2.1.2.1). Catalysed by glycine hydroxymethyltransferase: CEB94_25425, CEB94_28570.
  (S)-Malate <=> Pyruvate. (S)-Malate + NAD+ <=> Pyruvate + CO2 + NADH + H+ (R00214, EC 1.1.1.38). Catalysed by malate dehydrogenase (oxaloacetate-decarboxylating): CEB94_03955, CEB94_16090, CEB94_27675.
  Acetyl phosphate <=> Acetyl-CoA. Acetyl-CoA + Orthophosphate <=> CoA + Acetyl phosphate (R00230, EC 2.3.1.8). Catalysed by phosphate acetyltransferase: CEB94_28290.
  5,10-Methylenetetrahydrofolate => 5-Methyltetrahydrofolate. 5-Methyltetrahydrofolate + NAD+ <=> 5,10-Methylenetetrahydrofolate + NADH + H+ (R07168, EC 1.5.1.54). Catalysed by methylenetetrahydrofolate reductase (NADH): metF (CEB94_11405).
  Propanoyl-CoA => Propenoyl-CoA. Electron-transferring flavoprotein + Propanoyl-CoA <=> Reduced electron-transferring flavoprotein + Propenoyl-CoA (R04432, EC 1.3.8.1). Catalysed by butyryl-CoA dehydrogenase: CEB94_08950.
  3-Oxopropanoate => Acetyl-CoA. 3-Oxopropanoate + CoA + NAD+ <=> Acetyl-CoA + CO2 + NADH + H+ (R00705, EC 1.2.1.18, 1.2.1.27). Catalysed by malonate-semialdehyde dehydrogenase (acetylating) / methylmalonate-semialdehyde dehydrogenase: mmsA (CEB94_14955), mmsA (CEB94_35935).
  3-Oxopropanoate => Acetyl-CoA. 3-Oxopropanoate + CoA + NADP+ <=> Acetyl-CoA + CO2 + NADPH + H+ (R00706, EC 1.2.1.18). Catalysed by malonate-semialdehyde dehydrogenase (acetylating) / methylmalonate-semialdehyde dehydrogenase: mmsA.
  (Z)-But-2-ene-1,2,3-tricarboxylate <=> (2S,3R)-3-Hydroxybutane-1,2,3-tricarboxylate. (2S,3R)-3-Hydroxybutane-1,2,3-tricarboxylate <=> (Z)-But-2-ene-1,2,3-tricarboxylate + H2O (R04425, EC 4.2.1.99). Catalysed by aconitate hydratase A / 2-methylisocitrate dehydratase: acnA.
  (S)-Malate <=> Acetyl-CoA + Glyoxylate. (S)-Malate + CoA <=> Acetyl-CoA + H2O + Glyoxylate (R00472, EC 2.3.3.9). Catalysed by malate synthase: CEB94_32980.
  Pyruvate => Acetyl-CoA. Pyruvate + CoA + NAD+ <=> Acetyl-CoA + CO2 + NADH + H+ (R00209, EC 1.2.1.104). Catalysed by pyruvate dehydrogenase E1 component: aceE (CEB94_12800); dihydrolipoyl dehydrogenase: lpdA; pyruvate dehydrogenase E2 component (dihydrolipoyllysine-residue acetyltransferase): sucB (CEB94_11825).
  Butanoyl-CoA => Crotonoyl-CoA. Butanoyl-CoA + FAD <=> FADH2 + Crotonoyl-CoA (R01175, EC 1.3.8.1). Catalysed by butyryl-CoA dehydrogenase: CEB94_08950.
  Crotonoyl-CoA => Butanoyl-CoA. Butanoyl-CoA + NADP+ <=> Crotonoyl-CoA + NADPH + H+ (R09738, EC 1.3.1.86). Catalysed by crotonyl-CoA reductase: ccrA (CEB94_34120), ccrA (CEB94_37125).
  (S)-3-Hydroxybutanoyl-CoA <=> Acetoacetyl-CoA. (S)-3-Hydroxybutanoyl-CoA + NADP+ <=> Acetoacetyl-CoA + NADPH + H+ (R01976, EC 1.1.1.157). Catalysed by 3-hydroxybutyryl-CoA dehydrogenase: CEB94_08340, CEB94_20820, CEB94_28100, CEB94_34130, CEB94_37130, CEB94_39670.
  2-Oxoglutarate => Succinyl-CoA. 2-Oxoglutarate + CoA + NAD+ <=> Succinyl-CoA + CO2 + NADH + H+ (R08549, EC 1.2.1.105). Catalysed by dihydrolipoyl dehydrogenase: lpdA.
  L-Serine => Ammonia + Pyruvate. L-Serine <=> Pyruvate + Ammonia (R00220, EC 4.3.1.17, 4.3.1.19). Catalysed by L-serine dehydratase: CEB94_28565; threonine dehydratase: CEB94_02840.
  D-Gluconic acid => 6-Phospho-D-gluconate. ATP + D-Gluconic acid <=> ADP + 6-Phospho-D-gluconate (R01737, EC 2.7.1.12). Catalysed by gluconokinase: CEB94_08810.
  Formaldehyde => Formate. Formaldehyde + NAD+ + H2O <=> Formate + NADH + H+ (R00604, EC 1.2.1.46). Catalysed by glutathione-independent formaldehyde dehydrogenase: CEB94_17275.
  Formaldehyde => Formate. S-(Hydroxymethyl)glutathione + NAD+ <=> S-Formylglutathione + NADH + H+ (R06983, EC 1.1.1.284). Catalysed by S-(hydroxymethyl)glutathione dehydrogenase / alcohol dehydrogenase: CEB94_08975, CEB94_12445.

[Modules complete in this genome]
  Citrate cycle, first carbon oxidation, oxaloacetate => 2-oxoglutarate (M00010)
  Citrate cycle, second carbon oxidation, 2-oxoglutarate => oxaloacetate (M00011)
  Glycolysis, core module involving three-carbon compounds (M00002)
  Pentose phosphate pathway, oxidative phase, glucose-6P => ribulose-5P (M00006)
  Glycolysis (Embden-Meyerhof pathway), glucose => pyruvate (M00001)
  Pentose phosphate pathway, non-oxidative phase, fructose-6P => ribose-5P (M00007)
  Glycine cleavage system (M00621)
  Phosphate acetyltransferase-acetate kinase pathway, acetyl-CoA => acetate (M00579)
  Pyruvate oxidation, pyruvate => acetyl-CoA (M00307)
